# Peptidoglycan biosynthesis - Ralstonia solanacearum CFBP2957
KEGG pathway rsc00550
Organism: Ralstonia solanacearum CFBP2957 (Prokaryotes > Bacteria > Betaproteobacteria > Ralstonia)
The steps and any description are KEGG's general ones. This genome's genes are matched to them by orthology.
Class: Metabolism > Glycan biosynthesis and metabolism

Peptidoglycan is a macromolecule made of long aminosugar strands cross-linked by short peptides. It forms the cell wall in bacteria surrounding the cytoplasmic membrane. The glycan strands are typically comprised of repeating N-acetylglucosamine (GlcNAc) and N-acetylmuramic acid (MurNAc) disaccharides. Each MurNAc is linked to a peptide of three to five amino acid residues. Disaccharide subunits are first assembled on the cytoplasmic side of the bacterial membrane on a polyisoprenoid anchor (lipid I and II). Polymerization of disaccharide subunits by transglycosylases and cross-linking of glycan strands by transpeptidases occur on the other side of the membrane. Bacterial cell wall biosynthesis inhibitors form a major class of antibiotics.

Reactions:
  UDP-N-acetyl-alpha-D-glucosamine => UDP-N-acetyl-3-(1-carboxyvinyl)-D-glucosamine. Phosphoenolpyruvate + UDP-N-acetyl-alpha-D-glucosamine <=> UDP-N-acetyl-3-(1-carboxyvinyl)-D-glucosamine + Orthophosphate (R00660, EC 2.5.1.7). Catalysed by UDP-N-acetylglucosamine 1-carboxyvinyltransferase: murA (RCFBP_10497).
  UDP-N-acetyl-3-(1-carboxyvinyl)-D-glucosamine => UDP-N-acetylmuramate. UDP-N-acetylmuramate + NAD+ <=> UDP-N-acetyl-3-(1-carboxyvinyl)-D-glucosamine + NADH + H+ (R03191, EC 1.3.1.98). Catalysed by UDP-N-acetylmuramate dehydrogenase: murB (RCFBP_10848).
  UDP-N-acetylmuramate => UDP-N-acetylmuramoyl-L-alanine. ATP + UDP-N-acetylmuramate + L-Alanine <=> ADP + Orthophosphate + UDP-N-acetylmuramoyl-L-alanine (R03193, EC 6.3.2.8). Catalysed by UDP-N-acetylmuramate--alanine ligase: murC (RCFBP_10617).
  UDP-N-acetylmuramoyl-L-alanine => UDP-N-acetylmuramoyl-L-alanyl-D-glutamate. ATP + UDP-N-acetylmuramoyl-L-alanine + D-Glutamate <=> ADP + Orthophosphate + UDP-N-acetylmuramoyl-L-alanyl-D-glutamate (R02783, EC 6.3.2.9). Catalysed by UDP-N-acetylmuramoylalanine--D-glutamate ligase: murD (RCFBP_10614).
  UDP-N-acetylmuramoyl-L-alanyl-gamma-D-glutamyl-L-lysine + D-Alanyl-D-alanine => UDPMurNAc(oyl-L-Ala-D-gamma-Glu-L-Lys-D-Ala-D-Ala). ATP + UDP-N-acetylmuramoyl-L-alanyl-gamma-D-glutamyl-L-lysine + D-Alanyl-D-alanine <=> ADP + Orthophosphate + UDPMurNAc(oyl-L-Ala-D-gamma-Glu-L-Lys-D-Ala-D-Ala) (R04573, EC 6.3.2.10). Catalysed by UDP-N-acetylmuramoyl-tripeptide--D-alanyl-D-alanine ligase: murF (RCFBP_10612).
  UDPMurNAc(oyl-L-Ala-D-gamma-Glu-L-Lys-D-Ala-D-Ala) + di-trans,poly-cis-Undecaprenyl phosphate => MurAc(oyl-L-Ala-D-gamma-Glu-L-Lys-D-Ala-D-Ala)-diphospho-undecaprenol. UDPMurNAc(oyl-L-Ala-D-gamma-Glu-L-Lys-D-Ala-D-Ala) + di-trans,poly-cis-Undecaprenyl phosphate <=> UMP + MurAc(oyl-L-Ala-D-gamma-Glu-L-Lys-D-Ala-D-Ala)-diphospho-undecaprenol (R05629, EC 2.7.8.13). Catalysed by phospho-N-acetylmuramoyl-pentapeptide-transferase: mraY (RCFBP_10613).
  MurAc(oyl-L-Ala-D-gamma-Glu-L-Lys-D-Ala-D-Ala)-diphospho-undecaprenol => Undecaprenyl-diphospho-N-acetylmuramoyl-(N-acetylglucosamine)-L-alanyl-gamma-D-glutamyl-L-lysyl-D-alanyl-D-alanine. MurAc(oyl-L-Ala-D-gamma-Glu-L-Lys-D-Ala-D-Ala)-diphospho-undecaprenol + UDP-N-acetyl-alpha-D-glucosamine <=> Undecaprenyl-diphospho-N-acetylmuramoyl-(N-acetylglucosamine)-L-alanyl-gamma-D-glutamyl-L-lysyl-D-alanyl-D-alanine + UDP (R05662, EC 2.4.1.227). Catalysed by UDP-N-acetylglucosamine--N-acetylmuramyl-(pentapeptide) pyrophosphoryl-undecaprenol N-acetylglucosamine transferase: murG (RCFBP_10616).
  UDP-N-acetylmuramoyl-L-alanyl-D-glutamate => UDP-N-acetylmuramoyl-L-alanyl-gamma-D-glutamyl-meso-2,6-diaminopimelate. ATP + UDP-N-acetylmuramoyl-L-alanyl-D-glutamate + meso-2,6-Diaminoheptanedioate <=> ADP + Orthophosphate + UDP-N-acetylmuramoyl-L-alanyl-gamma-D-glutamyl-meso-2,6-diaminopimelate (R02788, EC 6.3.2.13). Catalysed by UDP-N-acetylmuramoyl-L-alanyl-D-glutamate--2,6-diaminopimelate ligase: murE (RCFBP_10611).
  UDP-N-acetylmuramoyl-L-alanyl-gamma-D-glutamyl-meso-2,6-diaminopimelate + D-Alanyl-D-alanine => UDP-N-acetylmuramoyl-L-alanyl-D-glutamyl-6-carboxy-L-lysyl-D-alanyl-D-alanine. ATP + UDP-N-acetylmuramoyl-L-alanyl-gamma-D-glutamyl-meso-2,6-diaminopimelate + D-Alanyl-D-alanine <=> ADP + Orthophosphate + UDP-N-acetylmuramoyl-L-alanyl-D-glutamyl-6-carboxy-L-lysyl-D-alanyl-D-alanine (R04617, EC 6.3.2.10). Catalysed by UDP-N-acetylmuramoyl-tripeptide--D-alanyl-D-alanine ligase: murF.
  UDP-N-acetylmuramoyl-L-alanyl-D-glutamyl-6-carboxy-L-lysyl-D-alanyl-D-alanine + di-trans,poly-cis-Undecaprenyl phosphate => Undecaprenyl-diphospho-N-acetylmuramoyl-L-alanyl-D-glutamyl-meso-2,6-diaminopimeloyl-D-alanyl-D-alanine. UDP-N-acetylmuramoyl-L-alanyl-D-glutamyl-6-carboxy-L-lysyl-D-alanyl-D-alanine + di-trans,poly-cis-Undecaprenyl phosphate <=> UMP + Undecaprenyl-diphospho-N-acetylmuramoyl-L-alanyl-D-glutamyl-meso-2,6-diaminopimeloyl-D-alanyl-D-alanine (R05630, EC 2.7.8.13). Catalysed by phospho-N-acetylmuramoyl-pentapeptide-transferase: mraY.
  Undecaprenyl-diphospho-N-acetylmuramoyl-L-alanyl-D-glutamyl-meso-2,6-diaminopimeloyl-D-alanyl-D-alanine => Undecaprenyl-diphospho-N-acetylmuramoyl-(N-acetylglucosamine)-L-alanyl-D-glutamyl-meso-2,6-diaminopimeloyl-D-alanyl-D-alanine. Undecaprenyl-diphospho-N-acetylmuramoyl-L-alanyl-D-glutamyl-meso-2,6-diaminopimeloyl-D-alanyl-D-alanine + UDP-N-acetyl-alpha-D-glucosamine <=> Undecaprenyl-diphospho-N-acetylmuramoyl-(N-acetylglucosamine)-L-alanyl-D-glutamyl-meso-2,6-diaminopimeloyl-D-alanyl-D-alanine + UDP (R05032, EC 2.4.1.227). Catalysed by UDP-N-acetylglucosamine--N-acetylmuramyl-(pentapeptide) pyrophosphoryl-undecaprenol N-acetylglucosamine transferase: murG.
  UDP-N-acetyl-3-(1-carboxyvinyl)-D-glucosamine => UDP-N-acetylmuramate. UDP-N-acetylmuramate + NADP+ <=> UDP-N-acetyl-3-(1-carboxyvinyl)-D-glucosamine + NADPH + H+ (R03192, EC 1.3.1.98). Catalysed by UDP-N-acetylmuramate dehydrogenase: murB.
  D-Alanine <=> D-Alanyl-D-alanine. ATP + 2 D-Alanine <=> ADP + Orthophosphate + D-Alanyl-D-alanine (R01150, EC 6.3.2.4). Catalysed by D-alanine-D-alanine ligase: ddlB (RCFBP_10618).
  trans,trans-Farnesyl diphosphate => di-trans,poly-cis-Undecaprenyl diphosphate. trans,trans-Farnesyl diphosphate + 8 Isopentenyl diphosphate <=> di-trans,poly-cis-Undecaprenyl diphosphate + 8 Diphosphate (R06447, EC 2.5.1.31). Catalysed by undecaprenyl diphosphate synthase: uppS (RCFBP_20025).
  di-trans,poly-cis-Undecaprenyl diphosphate => di-trans,poly-cis-Undecaprenyl phosphate. di-trans,poly-cis-Undecaprenyl diphosphate + H2O <=> di-trans,poly-cis-Undecaprenyl phosphate + Orthophosphate (R05627, EC 3.6.1.27). Catalysed by undecaprenyl-diphosphatase: uppP (RCFBP_20713); undecaprenyl-diphosphatase: RCFBP_10295.

Other genes on the map:
  mtgA (RCFBP_10685): Monofunctional biosynthetic peptidoglycan transglycosylase (Monofunctional TGase) [K03814; EC 2.4.99.28]
  mrcA (RCFBP_10474): fused penicillin-binding protein 1a: transglycosylase (N-terminal); transpeptidase (C-terminal) [K05366; EC 2.4.99.28, 3.4.16.4]
  mrdA (RCFBP_21382): Peptidoglycan glycosyltransferase (penicillin-binding protein 2) [K05515; EC 3.4.16.4]
  ftsI (RCFBP_10610): division-specific transpeptidase, penicillin-binding protein 3 [K03587; EC 3.4.16.4]
  dacC (RCFBP_21160): D-alanyl-D-alanine carboxypeptidase; penicillin-binding protein 6a [K07258; EC 3.4.16.4]
  dacB (RCFBP_20894): Serine-type D-Ala-D-Ala carboxypeptidase [K07259; EC 3.4.16.4, 3.4.21.-]
